ecModel (SysBioChalmers/EnzymeConstrained_humanModels): Glycosylphosphatidylinositol (GPI)-anchor biosynthesis
Organism: Homo sapiens
28 reactions and 23 genes.
The model file names no subsystems; reactions are grouped by the subsystem or pathway that their identifiers have in BiGG, VMH, KEGG or MetaCyc, so a group may be only a fragment of its pathway.

- PI pool + UDP-N-acetylglucosamine -> pmet_HMR_8379 in the cytosol. (arm), encoded by PIGQ or PIGH or PIGC or PYURF or PIGA or PIGP.
- PI pool + UDP-N-acetylglucosamine -> pmet_HMR_7185 in the endoplasmic reticulum. (arm), encoded by PIGQ or PIGH or PIGC or PYURF or PIGA or PIGP.
- H2O [cytosol] + N-acetyl-D-glucosaminylphosphatidylinositol [cytosol] + 1.66135e-07 prot_Q9Y2B2 [extracellular] -> 6-(alpha-D-glucosaminyl)-1-phosphatidyl-1D-myo-inositol [cytosol] + acetate [cytosol]. (No1), encoded by PIGL.
- H2O [endoplasmic reticulum] + N-acetyl-D-glucosaminylphosphatidylinositol [endoplasmic reticulum] + 1.66135e-07 prot_Q9Y2B2 [extracellular] -> 6-(alpha-D-glucosaminyl)-1-phosphatidyl-1D-myo-inositol [endoplasmic reticulum] + acetate [endoplasmic reticulum]. (No1), encoded by PIGL.
- 6-(alpha-D-glucosaminyl)-1-phosphatidyl-1D-myo-inositol + palmitoyl-CoA -> CoA + glucosaminyl-acylphosphatidylinositol in the endoplasmic reticulum. HMR_7187 (EC 2.3.-.-), encoded by ENSG00000184886.
- dolichyl-phosphate-D-mannose + glucosaminyl-acylphosphatidylinositol -> pmet_HMR_8383 in the endoplasmic reticulum. (arm), encoded by PIGM or PIGX.
- dolichyl-phosphate-D-mannose [endoplasmic reticulum] + mgacpail heparan sulfate [endoplasmic reticulum] + 5.08751e-08 prot_Q9NUD9 [extracellular] -> dolichyl-phosphate [endoplasmic reticulum] + m2gacpail heparan sulfate [endoplasmic reticulum]. (No1), encoded by PIGV.
- dolichyl-phosphate-D-mannose [endoplasmic reticulum] + m2gacpail heparan sulfate [endoplasmic reticulum] + 5.08751e-08 prot_Q92521 [extracellular] -> dolichyl-phosphate [endoplasmic reticulum] + m3gacpail heparan sulfate [endoplasmic reticulum]. (No1), encoded by PIGB.
- m3gacpail heparan sulfate + PE-LD pool -> pmet_HMR_8393 in the endoplasmic reticulum. (arm), encoded by PIGF or PIGO or PIGG.
- m3gacpail heparan sulfate [endoplasmic reticulum] + PE-LD pool [endoplasmic reticulum] + 2.89352e-08 prot_O95427 [extracellular] -> 1,2-diacylglycerol-LD-PE pool [endoplasmic reticulum] + m2emgacpail heparan sulfate [endoplasmic reticulum]. (No1), encoded by PIGN.
- dolichyl-phosphate-D-mannose [endoplasmic reticulum] + m2emgacpail heparan sulfate [endoplasmic reticulum] + 5.08751e-08 prot_Q86VD9 [extracellular] -> dolichyl-phosphate [endoplasmic reticulum] + m3emgacpail heparan sulfate [endoplasmic reticulum]. (No1), encoded by PIGZ.
- m3emgacpail heparan sulfate + PE-LD pool -> pmet_HMR_8401 in the endoplasmic reticulum. (arm), encoded by PIGF or PIGO or PIGG.
- m2emgacpail heparan sulfate + PE-LD pool -> pmet_HMR_8396 in the endoplasmic reticulum. (arm), encoded by PIGF or PIGO or PIGG.
- glycophosphatidylinositol-(GPI)-anchored-protein-precursor + m3gacpail heparan sulfate -> pmet_HMR_8406 in the endoplasmic reticulum. (arm), encoded by PIGS or PIGU or PIGT or PIGK or GPAA1.
- m2gacpail heparan sulfate [endoplasmic reticulum] + PE-LD pool [endoplasmic reticulum] + 2.89352e-08 prot_O95427 [extracellular] -> 1,2-diacylglycerol-LD-PE pool [endoplasmic reticulum] + memgacpail heparan sulfate [endoplasmic reticulum]. (No1), encoded by PIGN.
- dolichyl-phosphate-D-mannose [endoplasmic reticulum] + memgacpail heparan sulfate [endoplasmic reticulum] + 5.08751e-08 prot_Q92521 [extracellular] -> dolichyl-phosphate [endoplasmic reticulum] + m2emgacpail heparan sulfate [endoplasmic reticulum]. (No1), encoded by PIGB.
- mgacpail heparan sulfate [endoplasmic reticulum] + PE-LD pool [endoplasmic reticulum] + 2.89352e-08 prot_O95427 [extracellular] -> 1,2-diacylglycerol-LD-PE pool [endoplasmic reticulum] + emgacpail heparan sulfate [endoplasmic reticulum]. (No1), encoded by PIGN.
- dolichyl-phosphate-D-mannose [endoplasmic reticulum] + emgacpail heparan sulfate [endoplasmic reticulum] + 5.08751e-08 prot_Q9NUD9 [extracellular] -> dolichyl-phosphate [endoplasmic reticulum] + memgacpail heparan sulfate [endoplasmic reticulum]. (No1), encoded by PIGV.
- em3gacpail heparan sulfate + PE-LD pool -> pmet_HMR_8395 in the endoplasmic reticulum. (arm), encoded by PIGF or PIGG.
- em3gacpail heparan sulfate [endoplasmic reticulum] + PE-LD pool [endoplasmic reticulum] + 2.89352e-08 prot_O95427 [extracellular] -> 1,2-diacylglycerol-LD-PE pool [endoplasmic reticulum] + em2emgacpail heparan sulfate [endoplasmic reticulum]. (No1), encoded by PIGN.
- dolichyl-phosphate-D-mannose [endoplasmic reticulum] + em2emgacpail heparan sulfate [endoplasmic reticulum] + 5.08751e-08 prot_Q86VD9 [extracellular] -> dolichyl-phosphate [endoplasmic reticulum] + mem2emgacpail heparan sulfate [endoplasmic reticulum]. (No1), encoded by PIGZ.
- glycophosphatidylinositol-(GPI)-anchored-protein-precursor + mem2emgacpail heparan sulfate -> pmet_HMR_8407 in the endoplasmic reticulum. (arm), encoded by PIGS or PIGU or PIGT or PIGK or GPAA1.
- em2emgacpail heparan sulfate + PE-LD pool -> pmet_HMR_8398 in the endoplasmic reticulum. (arm), encoded by PIGF or PIGG.
- em2emgacpail heparan sulfate + glycophosphatidylinositol-(GPI)-anchored-protein-precursor -> pmet_HMR_8402 in the endoplasmic reticulum. (arm), encoded by PIGS or PIGU or PIGT or PIGK or GPAA1.
- emem2gacpail heparan sulfate [endoplasmic reticulum] + PE-LD pool [endoplasmic reticulum] + 2.89352e-08 prot_O95427 [extracellular] -> 1,2-diacylglycerol-LD-PE pool [endoplasmic reticulum] + gpi heparan sulfate [endoplasmic reticulum]. (No1), encoded by PIGN.
- glycophosphatidylinositol-(GPI)-anchored-protein-precursor + gpi heparan sulfate -> pmet_HMR_8404 in the endoplasmic reticulum. (arm), encoded by PIGS or PIGU or PIGT or PIGK or GPAA1.
- em2emgacpail [endoplasmic reticulum] + H2O [endoplasmic reticulum] + 2.20109e-08 prot_Q75T13 [extracellular] -> dem2emgacpail [endoplasmic reticulum] + palmitate [endoplasmic reticulum]. (No1), encoded by PGAP1.
- gpi [endoplasmic reticulum] + H2O [endoplasmic reticulum] + 2.20109e-08 prot_Q75T13 [extracellular] -> dgpi [endoplasmic reticulum] + palmitate [endoplasmic reticulum]. (No1), encoded by PGAP1.

Genes: ENSG00000184886, PIGQ, PIGH, PIGC, PYURF, PIGA, PIGP, PIGL, PIGM, PIGX, PIGV, PIGB, PIGZ, PIGN, PIGF, PIGO, PIGG, PIGS, PIGU, PIGT, PIGK, GPAA1, PGAP1